A KEGG organism pathway
Organism: Salmonella enterica subsp. enterica serovar Gallinarum 287/91 (Prokaryotes > Bacteria > Enterobacteria > Salmonella)
The steps and any description are KEGG's general ones. This genome's genes are matched to them by orthology.

## Reactions
L-Glutamate => L-Glutamyl 5-phosphate. ATP + L-Glutamate <=> ADP + L-Glutamyl 5-phosphate (R00239, EC 2.7.2.11). Catalysed by glutamate 5-kinase: proB (SG0332).
L-Glutamyl 5-phosphate => L-Glutamate 5-semialdehyde. L-Glutamate 5-semialdehyde + Orthophosphate + NADP+ <=> L-Glutamyl 5-phosphate + NADPH + H+ (R03313, EC 1.2.1.41). Catalysed by glutamate-5-semialdehyde dehydrogenase: proA (SG0333).

Name of this pathway: Carbapenem biosynthesis - Salmonella enterica subsp. enterica serovar Gallinarum 287/91
KEGG pathway seg00332
Class: Metabolism > Biosynthesis of other secondary metabolites
